Transport, extracellular in Yarrowia lipolytica CLIB122
Subsystem of importModel (LabFisUFV/lista-GEM), a genome-scale metabolic model of Yarrowia lipolytica CLIB122. It holds 7 reactions and 2 genes.

1. decane transport e--c
   decane [extracellular] <-> decane [cytoplasm]
   Genes: YALI0B02544g or YALI0C20265g
   Note: Manual curation from iYali4

2. hexadecane transport e--c
   hexadecane [extracellular] <-> hexadecane [cytoplasm]
   Genes: YALI0B02544g or YALI0C20265g
   Note: Manual curation from iYali4

3. isocitrate transport
   isocitrate [extracellular] <-> isocitrate [cytoplasm]
   Note: Manual curation from iYali4

4. octadecenoate (n-C18:1) transport
   linoleate [extracellular] <-> linoleate [cytoplasm]
   Note: Manual curation from iYali4

5. dodecane transport e--c
   dodecane [extracellular] <-> dodecane [cytoplasm]
   Genes: YALI0B02544g or YALI0C20265g
   Note: Manual curation from iYali4

6. erythritol transport extracellular
   erythritol [cytoplasm] <-> erythritol [extracellular]
   Note: Manual curation from iYali4

7. mannitol transport extracellular
   D-mannitol [cytoplasm] <-> D-mannitol [extracellular]
   Note: Manual curation from iYali4